Geobacter sulfurreducens PCA SEED model (ModelSEED/ProjectNotebooks): Propionyl-CoA to Succinyl-CoA Module
Organism: Geobacter sulfurreducens PCA
3 reactions and 4 genes.

1. Propanoyl-CoA:carbon-dioxide ligase (ADP-forming) (rxn01355), EC 6.4.1.3
   ATP + Propionyl-CoA + H2CO3 => ADP + Phosphate + H+ + (S)-2-Methyl-3-oxopropanoyl-CoA_C25H36N7O19P3S  (cytosol)
   Genes: peg.3277 and peg.3278

2. (R)-2-Methyl-3-oxopropanoyl-CoA 2-epimerase (rxn01996), EC 5.1.99.1
   (R)-2-Methyl-3-oxopropanoyl-CoA_C25H36N7O19P3S <=> (S)-2-Methyl-3-oxopropanoyl-CoA_C25H36N7O19P3S  (cytosol)
   Genes: peg.3281

3. (R)-2-Methyl-3-oxopropanoyl-CoA CoA-carbonylmutase (rxn00602), EC 5.4.99.2
   (R)-2-Methyl-3-oxopropanoyl-CoA_C25H36N7O19P3S <=> Succinyl-CoA  (cytosol)
   Genes: peg.3280